Valine, leucine, and isoleucine metabolism in Sarcina nov ERR171264
Subsystem of AGORA2 Sarcina nov ERR171264, a genome-scale metabolic model of Sarcina nov ERR171264, version 2.01. It holds 22 reactions and 15 genes.

reaction | equation | compartment | EC | gene rule | PMID
(R)-2,3-Dihydroxy-3-methylpentanoate:NADP+ oxidoreductase | (R)-2,3-Dihydroxy-3-methylpentanoate + NADP+ ⇌ (R)-3-Hydroxy-3-methyl-2-oxopentanoate + H+ + NADPH | cytosol | 1.1.1.86 | ERR171264.contigs.RAST.CDS.3488 | -
(S)-2-Aceto-2-hydroxybutanoate isomerase | (S)-2-Aceto-2-hydroxybutanoate ⇌ (R)-3-Hydroxy-3-methyl-2-oxopentanoate | cytosol | 1.1.1.86, 5.4.99.3 | ERR171264.contigs.RAST.CDS.3488 | -
acyl-CoA dehydrogenase (Isobutiryl-CoA) | 2 isobutyryl-CoA(4-) + O2 → 2 2-Methylprop-2-enoyl-CoA + 2 H2O | cytosol | 1.3.8.1 | ERR171264.contigs.RAST.CDS.3400 or ERR171264.contigs.RAST.CDS.3275 | -
dihydroxy-acid dehydratase (2,3-dihydroxy-3-methylbutanoate) | (R)-2,3-Dihydroxy-3-methylbutanoate → 3-methyl-2-oxobutanoate + H2O | cytosol | 4.2.1.9 | ERR171264.contigs.RAST.CDS.3472 | -
3-methyl-2-oxobutanoate synthase | 3-Carboxy-3-hydroxy-4-methylpentanoate + CoA + H+ ⇌ 3-methyl-2-oxobutanoate + Acetyl-CoA + H2O | cytosol | 2.3.3.13, 4.1.3.12 | ERR171264.contigs.RAST.CDS.4060 | -
Valine Transaminase | 2-Oxoglutarate + L-valine ⇌ 3-methyl-2-oxobutanoate + L-glutamate | cytosol | 2.6.1.42, 2.6.1.6 | ERR171264.contigs.RAST.CDS.4237 or ERR171264.contigs.RAST.CDS.3724 | -
Isoleucine Transaminase | 2-Oxoglutarate + L-isoleucine ⇌ 3-methyl-2-oxopentanoate + L-glutamate | cytosol | 2.6.1.42 | ERR171264.contigs.RAST.CDS.3724 or ERR171264.contigs.RAST.CDS.4237 | -
2-oxoisovalerate dehydrogenase (acylating; 3-methyl-2-oxopentanoate) | 3-methyl-2-oxopentanoate + CoA + NAD+ → 2-methylbutanoyl-CoA(4-) + CO2 + NADH | cytosol | 1.2.1.25 | - | -
(S)-2-methylbutanoyl-CoA:oxygen 2,3-oxidoreductase | 2 2-methylbutanoyl-CoA(4-) + O2 → 2 2-methylcrotonoyl-CoA(4-) + 2 H2O | cytosol | 1.3.8.1 | ERR171264.contigs.RAST.CDS.3275 or ERR171264.contigs.RAST.CDS.3400 | -
Leucine Transaminase | 2-Oxoglutarate + L-leucine ⇌ 4-methyl-2-oxopentanoate + L-glutamate | cytosol | 2.6.1.42, 2.6.1.6, 2.6.1.67 | ERR171264.contigs.RAST.CDS.3724 or ERR171264.contigs.RAST.CDS.4237 | -
2-oxoisovalerate dehydrogenase (acylating; 4-methyl-2-oxopentaoate) | 4-methyl-2-oxopentanoate + CoA + NAD+ ⇌ CO2 + Isovaleryl-CoA + NADH | cytosol | 1.2.1.25 | - | -
Dihydroxy-acid dehydratase (2,3-dihydroxy-3-methylpentanoate) | (R)-2,3-Dihydroxy-3-methylpentanoate → 3-methyl-2-oxopentanoate + H2O | cytosol | 4.2.1.9 | ERR171264.contigs.RAST.CDS.3472 | -
3-isopropylmalate dehydrogenase (EC 1.1.1.85) | 3-Carboxy-2-hydroxy-4-methylpentanoate + NAD+ ⇌ 3-Carboxy-4-methyl-2-oxopentanoate + H+ + NADH | cytosol | 1.1.1.85 | ERR171264.contigs.RAST.CDS.3473 | -
3-isopropylmalate dehydratase | 3-Carboxy-2-hydroxy-4-methylpentanoate ⇌ 2-Isopropylmaleate + H2O | cytosol | 4.2.1.33 | ERR171264.contigs.RAST.CDS.3474 or ERR171264.contigs.RAST.CDS.3475 or (ERR171264.contigs.RAST.CDS.3475 and ERR171264.contigs.RAST.CDS.3474) | -
2-isopropylmalate hydratase | 2-Isopropylmaleate + H2O ⇌ 3-Carboxy-3-hydroxy-4-methylpentanoate | cytosol | 4.2.1.33 | ERR171264.contigs.RAST.CDS.3474 or ERR171264.contigs.RAST.CDS.3475 or (ERR171264.contigs.RAST.CDS.3474 and ERR171264.contigs.RAST.CDS.3475) | -
ketol-acid reductoisomerase (2,3-dihydroxy-3-methylbutanoate) | (R)-2,3-Dihydroxy-3-methylbutanoate + NADP+ ⇌ (S)-2-Acetolactate + H+ + NADPH | cytosol | 1.1.1.86 | ERR171264.contigs.RAST.CDS.3488 | -
2-Acetolactate pyruvate-lyase (carboxylating) | (S)-2-Acetolactate + Thiamine diphosphate ⇌ Hydroxy ethyl Thiamin diphosphate + Pyruvate | cytosol | 2.2.1.6 | (ERR171264.contigs.RAST.CDS.3622 or ERR171264.contigs.RAST.CDS.3477) and (ERR171264.contigs.RAST.CDS.3623 or ERR171264.contigs.RAST.CDS.3471) | -
(S)-2-Aceto-2-hydroxybutanoate pyruvate-lyase (carboxylating) | 2-Oxobutanoate + Hydroxy ethyl Thiamin diphosphate ⇌ (S)-2-Aceto-2-hydroxybutanoate + Thiamine diphosphate | cytosol | 2.2.1.6 | (ERR171264.contigs.RAST.CDS.3623 or ERR171264.contigs.RAST.CDS.3471) and (ERR171264.contigs.RAST.CDS.3622 or ERR171264.contigs.RAST.CDS.3477) | -
pyruvatethiamin diphosphate acetaldehydetransferase | H+ + Pyruvate + Thiamine diphosphate → CO2 + Hydroxy ethyl Thiamin diphosphate | cytosol | 2.2.1.6 | (ERR171264.contigs.RAST.CDS.3477 or ERR171264.contigs.RAST.CDS.3622) and (ERR171264.contigs.RAST.CDS.3471 or ERR171264.contigs.RAST.CDS.3623) | -
(S)-2-Acetolactate isomerase | (S)-2-Acetolactate ⇌ 2-Oxo-3-hydroxyisovalerate | cytosol | 5.4.99.3, 1.1.1.86 | ERR171264.contigs.RAST.CDS.3488 | -
ketol-acid reductoisomerase (2,3-dihydroxy-3-methylbutanoate) | (R)-2,3-Dihydroxy-3-methylbutanoate + NADP+ ⇌ 2-Oxo-3-hydroxyisovalerate + H+ + NADPH | cytosol | 1.1.1.86 | ERR171264.contigs.RAST.CDS.3488 | -
2-Methylacetyl-CoA thiolase | 2-methylacetoacetyl-CoA(4-) + CoA → Acetyl-CoA + Propanoyl-CoA | cytosol | 2.3.1.16 | ERR171264.contigs.RAST.CDS.1677 | -

Genes: ERR171264.contigs.RAST.CDS.3488, ERR171264.contigs.RAST.CDS.4060, ERR171264.contigs.RAST.CDS.3623, ERR171264.contigs.RAST.CDS.3471, ERR171264.contigs.RAST.CDS.3622, ERR171264.contigs.RAST.CDS.3477, ERR171264.contigs.RAST.CDS.3275, ERR171264.contigs.RAST.CDS.3400, ERR171264.contigs.RAST.CDS.3472, ERR171264.contigs.RAST.CDS.3724, ERR171264.contigs.RAST.CDS.4237, ERR171264.contigs.RAST.CDS.3473, ERR171264.contigs.RAST.CDS.3474, ERR171264.contigs.RAST.CDS.3475, ERR171264.contigs.RAST.CDS.1677